EMBL GEMs Lascolabacillus massiliensis SIT8: Cell Envelope Biosynthesis
Organism: Lascolabacillus massiliensis SIT8
122 reactions and 28 genes.
The model file names no subsystems; reactions are grouped by the subsystem or pathway that their identifiers have in BiGG, VMH, KEGG or MetaCyc, so a group may be only a fragment of its pathway.

reaction | equation | compartment | EC | gene rule | PMID
3-oxoacyl-[acyl-carrier-protein] reductase (n-C4:0) | Acetoacetyl-ACP + H+ + NADPH ⇌ (3R)-3-Hydroxyacyl-[acyl-carrier protein] + NADP+ | cytosol | 1.1.1.100 | WP_045089636.1 | -
3-hydroxyacyl-[acyl-carrier-protein] dehydratase (n-C4:0) | (3R)-3-Hydroxyacyl-[acyl-carrier protein] → But-2-enoyl-[acyl-carrier protein] + H2O | cytosol | 4.2.1.58 | - | -
Enoyl-[acyl-carrier-protein] reductase (NADH) (n-C4:0) | But-2-enoyl-[acyl-carrier protein] + H+ + NADH → Butyryl-ACP (n-C4:0ACP) + NAD+ | cytosol | 2.3.1.- | WP_045090606.1 | -
3-oxoacyl-[acyl-carrier-protein] synthase (n-C6:0) | Butyryl-ACP (n-C4:0ACP) + H+ + Malonyl-[acyl-carrier protein] → 3-Oxohexanoyl-[acyl-carrier protein] + Acyl carrier protein + CO2 | cytosol | 2.3.1.86 | WP_045090433.1 or WP_045090923.1 | -
3-oxoacyl-[acyl-carrier-protein] reductase (n-C6:0) | 3-Oxohexanoyl-[acyl-carrier protein] + H+ + NADPH ⇌ (R)-3-Hydroxyhexanoyl-[acyl-carrier protein] + NADP+ | cytosol | 2.3.1.86 | WP_045089636.1 | -
3-hydroxyacyl-[acyl-carrier-protein] dehydratase (n-C6:0) | (R)-3-Hydroxyhexanoyl-[acyl-carrier protein] → H2O + Trans-Hex-2-enoyl-[acyl-carrier protein] | cytosol | 4.2.1.59 | - | -
Enoyl-[acyl-carrier-protein] reductase (NADH) (n-C6:0) | H+ + NADH + Trans-Hex-2-enoyl-[acyl-carrier protein] → Hexanoyl-ACP (n-C6:0ACP) + NAD+ | cytosol | 2.3.1.- | WP_045090606.1 | -
3-oxoacyl-[acyl-carrier-protein] synthase (n-C8:0) | H+ + Hexanoyl-ACP (n-C6:0ACP) + Malonyl-[acyl-carrier protein] → 3-Oxooctanoyl-[acyl-carrier protein] + Acyl carrier protein + CO2 | cytosol | 2.3.1.86 | WP_045090433.1 or WP_045090923.1 | -
3-oxoacyl-[acyl-carrier-protein] reductase (n-C8:0) | 3-Oxooctanoyl-[acyl-carrier protein] + H+ + NADPH ⇌ (R)-3-Hydroxyoctanoyl-[acyl-carrier protein] + NADP+ | cytosol | 2.3.1.86 | WP_045089636.1 | -
3-hydroxyacyl-[acyl-carrier-protein] dehydratase (n-C8:0) | (R)-3-Hydroxyoctanoyl-[acyl-carrier protein] → H2O + Trans-Oct-2-enoyl-[acyl-carrier protein] | cytosol | 4.2.1.59 | - | -
Enoyl-[acyl-carrier-protein] reductase (NADH) (n-C8:0) | H+ + NADH + Trans-Oct-2-enoyl-[acyl-carrier protein] → NAD+ + Octanoyl-ACP (n-C8:0ACP) | cytosol | 2.3.1.- | WP_045090606.1 | -
3-oxoacyl-[acyl-carrier-protein] synthase (n-C10:0) | H+ + Malonyl-[acyl-carrier protein] + Octanoyl-ACP (n-C8:0ACP) → 3-Oxodecanoyl-[acyl-carrier protein] + Acyl carrier protein + CO2 | cytosol | 2.3.1.86 | WP_045090433.1 or WP_045090923.1 | -
3-oxoacyl-[acyl-carrier-protein] reductase (n-C10:0) | 3-Oxodecanoyl-[acyl-carrier protein] + H+ + NADPH ⇌ (R)-3-Hydroxydecanoyl-[acyl-carrier protein] + NADP+ | cytosol | 2.3.1.86 | WP_045089636.1 | -
3-hydroxyacyl-[acyl-carrier-protein] dehydratase (n-C10:0) | (R)-3-Hydroxydecanoyl-[acyl-carrier protein] → H2O + Trans-Dec-2-enoyl-[acyl-carrier protein] | cytosol | 4.2.1.59 | - | -
Enoyl-[acyl-carrier-protein] reductase (NADH) (n-C10:0) | H+ + NADH + Trans-Dec-2-enoyl-[acyl-carrier protein] → Decanoyl-ACP (n-C10:0ACP) + NAD+ | cytosol | 2.3.1.- | WP_045090606.1 | -
3-oxoacyl-[acyl-carrier-protein] synthase (n-C12:0) | Decanoyl-ACP (n-C10:0ACP) + H+ + Malonyl-[acyl-carrier protein] → 3-Oxododecanoyl-[acyl-carrier protein] + Acyl carrier protein + CO2 | cytosol | 2.3.1.86 | WP_045090433.1 or WP_045090923.1 | -
3-oxoacyl-[acyl-carrier-protein] reductase (n-C12:0) | 3-Oxododecanoyl-[acyl-carrier protein] + H+ + NADPH ⇌ (R)-3-Hydroxydodecanoyl-[acyl-carrier protein] + NADP+ | cytosol | 2.3.1.86 | WP_045089636.1 | -
3-hydroxyacyl-[acyl-carrier-protein] dehydratase (n-C12:0) | (R)-3-Hydroxydodecanoyl-[acyl-carrier protein] → H2O + Trans-Dodec-2-enoyl-[acyl-carrier protein] | cytosol | 4.2.1.59 | - | -
Enoyl-[acyl-carrier-protein] reductase (NADH) (n-C12:0) | H+ + NADH + Trans-Dodec-2-enoyl-[acyl-carrier protein] → Dodecanoyl-ACP (n-C12:0ACP) + NAD+ | cytosol | 2.3.1.- | WP_045090606.1 | -
3-oxoacyl-[acyl-carrier-protein] synthase (n-C14:0) | Dodecanoyl-ACP (n-C12:0ACP) + H+ + Malonyl-[acyl-carrier protein] → 3-Oxotetradecanoyl-[acyl-carrier protein] + Acyl carrier protein + CO2 | cytosol | 2.3.1.86 | WP_045090433.1 or WP_045090923.1 | -
3-oxoacyl-[acyl-carrier-protein] reductase (n-C14:0) | 3-Oxotetradecanoyl-[acyl-carrier protein] + H+ + NADPH ⇌ (R)-3-Hydroxytetradecanoyl-[acyl-carrier protein] + NADP+ | cytosol | 2.3.1.86 | WP_045089636.1 | -
3-hydroxyacyl-[acyl-carrier-protein] dehydratase (n-C14:0) | (R)-3-Hydroxytetradecanoyl-[acyl-carrier protein] → H2O + Trans-Tetradec-2-enoyl-[acyl-carrier protein] | cytosol | 4.2.1.59 | - | -
Enoyl-[acyl-carrier-protein] reductase (NADH) (n-C14:0) | H+ + NADH + Trans-Tetradec-2-enoyl-[acyl-carrier protein] → Myristoyl-ACP (n-C14:0ACP) + NAD+ | cytosol | 2.3.1.- | WP_045090606.1 | -
3-oxoacyl-[acyl-carrier-protein] synthase (n-C16:0) | H+ + Malonyl-[acyl-carrier protein] + Myristoyl-ACP (n-C14:0ACP) → 3-Oxohexadecanoyl-[acyl-carrier protein] + Acyl carrier protein + CO2 | cytosol | 2.3.1.86 | WP_045090433.1 or WP_045090923.1 | -
3-oxoacyl-[acyl-carrier-protein] reductase (n-C16:0) | 3-Oxohexadecanoyl-[acyl-carrier protein] + H+ + NADPH ⇌ R-3-hydroxypalmitoyl-[acyl-carrier protein] + NADP+ | cytosol | 2.3.1.86 | WP_045089636.1 | -
3-hydroxyacyl-[acyl-carrier-protein] dehydratase (n-C16:0) | R-3-hydroxypalmitoyl-[acyl-carrier protein] → H2O + Trans-Hexadec-2-enoyl-[acyl-carrier protein] | cytosol | 4.2.1.59 | - | -
Enoyl-[acyl-carrier-protein] reductase (NADH) (n-C16:0) | H+ + NADH + Trans-Hexadec-2-enoyl-[acyl-carrier protein] → NAD+ + Palmitoyl-ACP (n-C16:0ACP) | cytosol | 1.3.1.9 | WP_045090606.1 | -
3-oxoacyl-[acyl-carrier-protein] synthase (n-C18:0) | H+ + Malonyl-[acyl-carrier protein] + Palmitoyl-ACP (n-C16:0ACP) → 3-Oxooctadecanoyl-[acyl-carrier protein] + Acyl carrier protein + CO2 | cytosol | 2.3.1.41 | WP_045090433.1 or WP_045090923.1 | -
3-oxoacyl-[acyl-carrier-protein] reductase (n-C18:0) | 3-Oxooctadecanoyl-[acyl-carrier protein] + H+ + NADPH ⇌ (R)-3-Hydroxyoctadecanoyl-[acyl-carrier protein] + NADP+ | cytosol | 1.1.1.100 | WP_045089636.1 | -
3-hydroxyacyl-[acyl-carrier-protein] dehydratase (n-C18:0) | (R)-3-Hydroxyoctadecanoyl-[acyl-carrier protein] → H2O + Trans-octadec-2-enoyl-[acyl-carrier protein] | cytosol | 4.2.1.61 | - | -
Enoyl-[acyl-carrier-protein] reductase (NADH) (n-C18:0) | H+ + NADH + Trans-octadec-2-enoyl-[acyl-carrier protein] → NAD+ + Octadecanoyl-ACP (n-C18:0ACP) | cytosol | 1.3.1.9 | WP_045090606.1 | -
Enoyl-[acyl-carrier-protein] reductase (NADPH) (n-C18:0) | H+ + NADPH + Trans-octadec-2-enoyl-[acyl-carrier protein] → NADP+ + Octadecanoyl-ACP (n-C18:0ACP) | cytosol | 1.3.1.10 | WP_045090606.1 | -
Acyl-[acyl-carrier-protein] synthetase (n-C14:0) | Acyl carrier protein + ATP + Tetradecanoate (n-C14:0) → AMP + Myristoyl-ACP (n-C14:0ACP) + Diphosphate | cytosol | 6.2.1.20 | WP_053826994.1 | -
Fatty-acyl-ACP hydrolase | H2O + Myristoyl-ACP (n-C14:0ACP) → Acyl carrier protein + H+ + Tetradecanoate (n-C14:0) | cytosol | 3.1.2.14 | WP_053827103.1 | -
Acyl-[acyl-carrier-protein] synthetase  (n-C14:1) | Acyl carrier protein + ATP + Tetradecenoate (n-C14:1) → AMP + Diphosphate + Cis-tetradec-7-enoyl-[acyl-carrier protein] (n-C14:1) | cytosol | 6.2.1.20 | WP_053826994.1 | -
3-oxoacyl-[acyl-carrier-protein] synthase (n-C16:1) | H+ + Malonyl-[acyl-carrier protein] + Cis-tetradec-7-enoyl-[acyl-carrier protein] (n-C14:1) → 3-oxo-cis-palm-9-eoyl-[acyl-carrier protein] + Acyl carrier protein + CO2 | cytosol | 2.3.1.41 | WP_045090433.1 or WP_045090923.1 | -
3-oxoacyl-[acyl-carrier-protein] reductase (n-C16:1) | 3-oxo-cis-palm-9-eoyl-[acyl-carrier protein] + H+ + NADPH → (R)-3-hydroxy-cis-palm-9-eoyl-[acyl-carrier protein] + NADP+ | cytosol | 1.1.1.100 | WP_045089636.1 | -
3-hydroxyacyl-[acyl-carrier-protein] dehydratase (n-C16:1) | (R)-3-hydroxy-cis-palm-9-eoyl-[acyl-carrier protein] → H2O + Trans-3-cis-9-palmitoleoyl-[acyl-carrier protein] | cytosol | 4.2.1.61 | - | -
Enoyl-[acyl-carrier-protein] reductase (NADH) (n-C16:1) | H+ + NADH + Trans-3-cis-9-palmitoleoyl-[acyl-carrier protein] → Cis-hexadec-9-enoyl-[acyl-carrier protein] (n-C16:1) + NAD+ | cytosol | 1.3.1.9 | WP_045090606.1 | -
3-oxoacyl-[acyl-carrier-protein] synthase (n-C18:1) | H+ + Cis-hexadec-9-enoyl-[acyl-carrier protein] (n-C16:1) + Malonyl-[acyl-carrier protein] → 3-oxo-cis-vacc-11-enoyl-[acyl-carrier protein] + Acyl carrier protein + CO2 | cytosol | 2.3.1.179 | WP_045090433.1 or WP_045090923.1 | -
3-oxoacyl-[acyl-carrier-protein] reductase (n-C18:1) | 3-oxo-cis-vacc-11-enoyl-[acyl-carrier protein] + H+ + NADPH → (R)-3-hydroxy-cis-vacc-11-enoyl-[acyl-carrier protein] + NADP+ | cytosol | 1.1.1.100 | WP_045089636.1 | -
3-hydroxyacyl-[acyl-carrier-protein] dehydratase (n-C18:1) | (R)-3-hydroxy-cis-vacc-11-enoyl-[acyl-carrier protein] → H2O + Trans-3-cis-11-vacceoyl-[acyl-carrier protein] | cytosol | 4.2.1.61 | - | -
Enoyl-[acyl-carrier-protein] reductase (NADH) (n-C18:1) | H+ + NADH + Trans-3-cis-11-vacceoyl-[acyl-carrier protein] → NAD+ + Cis-octadec-11-enoyl-[acyl-carrier protein] (n-C18:1) | cytosol | 1.3.1.9 | WP_045090606.1 | -
Enoyl-[acyl-carrier-protein] reductase (NADPH) (n-C18:1) | H+ + NADPH + Trans-3-cis-11-vacceoyl-[acyl-carrier protein] → NADP+ + Cis-octadec-11-enoyl-[acyl-carrier protein] (n-C18:1) | cytosol | 1.3.1.10 | WP_045090606.1 | -
Acyl-[acyl-carrier-protein] synthetase  (n-C16:0) | Acyl carrier protein + ATP + Hexadecanoate (n-C16:0) → AMP + Palmitoyl-ACP (n-C16:0ACP) + Diphosphate | cytosol | 6.2.1.20 | WP_053826994.1 | -
Fatty-acyl-ACP hydrolase | H2O + Palmitoyl-ACP (n-C16:0ACP) → Acyl carrier protein + H+ + Hexadecanoate (n-C16:0) | cytosol | 3.1.2.14 | WP_053827103.1 | -
Acyl-[acyl-carrier-protein] synthetase  (n-C16:1) | Acyl carrier protein + ATP + Hexadecenoate (n-C16:1) → AMP + Cis-hexadec-9-enoyl-[acyl-carrier protein] (n-C16:1) + Diphosphate | cytosol | - | WP_053826994.1 | -
Fatty-acyl-ACP hydrolase | H2O + Cis-hexadec-9-enoyl-[acyl-carrier protein] (n-C16:1) → Acyl carrier protein + H+ + Hexadecenoate (n-C16:1) | cytosol | 3.1.2.14 | WP_053827103.1 | -
Acyl-[acyl-carrier-protein] synthetase  (n-C18:1) | Acyl carrier protein + ATP + Octadecenoate (n-C18:1) → AMP + Cis-octadec-11-enoyl-[acyl-carrier protein] (n-C18:1) + Diphosphate | cytosol | - | WP_053826994.1 | -
Acyl-[acyl-carrier-protein] synthetase  (n-C18:0) | Acyl carrier protein + ATP + Octadecanoate (n-C18:0) → AMP + Octadecanoyl-ACP (n-C18:0ACP) + Diphosphate | cytosol | 6.2.1.20 | WP_053826994.1 | -
Acyl-[acyl-carrier-protein] synthetase  (n-C12:0) | Acyl carrier protein + ATP + Dodecanoate (n-C12:0) → AMP + Dodecanoyl-ACP (n-C12:0ACP) + Diphosphate | cytosol | 6.2.1. | WP_053826994.1 | -
Fatty-acyl-ACP hydrolase | Dodecanoyl-ACP (n-C12:0ACP) + H2O → Acyl carrier protein + Dodecanoate (n-C12:0) + H+ | cytosol | 3.1.2.21 | WP_053827103.1 | -
Acyl-[acyl-carrier-protein] synthetase  (n-C10:0) | Acyl carrier protein + ATP + Decanoate (n-C10:0) → AMP + Decanoyl-ACP (n-C10:0ACP) + Diphosphate | cytosol | 6.2.1.20 | WP_053826994.1 | -
Fatty-acyl-ACP hydrolase | Decanoyl-ACP (n-C10:0ACP) + H2O → Acyl carrier protein + Decanoate (n-C10:0) + H+ | cytosol | 3.1.2.21 | WP_053827103.1 | -
Acyl-[acyl-carrier-protein] synthetase  (n-C8:0) | Acyl carrier protein + ATP + Octanoate (n-C8:0) → AMP + Octanoyl-ACP (n-C8:0ACP) + Diphosphate | cytosol | 6.2.1. | WP_053826994.1 | -
Fatty-acyl-ACP hydrolase | H2O + Octanoyl-ACP (n-C8:0ACP) → Acyl carrier protein + H+ + Octanoate (n-C8:0) | cytosol | 3.1.2.21 | WP_053827103.1 | -
Enoyl-[acyl-carrier-protein] reductase (NADPH) (n-C16:1) | H+ + NADPH + Trans-3-cis-9-palmitoleoyl-[acyl-carrier protein] → Cis-hexadec-9-enoyl-[acyl-carrier protein] (n-C16:1) + NADP+ | cytosol | 1.3.1.10 | WP_045090606.1 | -
Fatty-acyl-ACP hydrolase | H2O + Cis-tetradec-7-enoyl-[acyl-carrier protein] (n-C14:1) → Acyl carrier protein + H+ + Tetradecenoate (n-C14:1) | cytosol | 3.1.2.14 | WP_053827103.1 | -
Enoyl-[acyl-carrier-protein] reductase (NADPH) (n-C16:0) | H+ + NADPH + Trans-Hexadec-2-enoyl-[acyl-carrier protein] → NADP+ + Palmitoyl-ACP (n-C16:0ACP) | cytosol | 1.3.1.10 | WP_045090606.1 | -
Enoyl-[acyl-carrier-protein] reductase (NADPH) (n-C14:0) | H+ + NADPH + Trans-Tetradec-2-enoyl-[acyl-carrier protein] → Myristoyl-ACP (n-C14:0ACP) + NADP+ | cytosol | 2.3.1.86 | WP_045090606.1 | -
Enoyl-[acyl-carrier-protein] reductase (NADPH) (n-C12:0) | H+ + NADPH + Trans-Dodec-2-enoyl-[acyl-carrier protein] → Dodecanoyl-ACP (n-C12:0ACP) + NADP+ | cytosol | 2.3.1.86 | WP_045090606.1 | -
Enoyl-[acyl-carrier-protein] reductase (NADPH) (n-C10:0) | H+ + NADPH + Trans-Dec-2-enoyl-[acyl-carrier protein] → Decanoyl-ACP (n-C10:0ACP) + NADP+ | cytosol | 2.3.1.86 | WP_045090606.1 | -
Trans-2-decenoyl-ACP isomerase | Trans-Dec-2-enoyl-[acyl-carrier protein] ⇌ Cis-dec-3-enoyl-[acyl-carrier protein] (n-C10:1) | cytosol | - | - | -
3-oxoacyl-[acyl-carrier-protein] synthase (n-C12:1) | Cis-dec-3-enoyl-[acyl-carrier protein] (n-C10:1) + H+ + Malonyl-[acyl-carrier protein] → 3-oxo-cis-dodec-5-enoyl-[acyl-carrier protein] + Acyl carrier protein + CO2 | cytosol | 2.3.1.41 | WP_045090433.1 or WP_045090923.1 | -
3-oxoacyl-[acyl-carrier-protein] reductase (n-C12:1) | 3-oxo-cis-dodec-5-enoyl-[acyl-carrier protein] + H+ + NADPH → (R)-3-hydroxy-cis-dodec-5-enoyl-[acyl-carrier protein] + NADP+ | cytosol | 1.1.1.100 | WP_045089636.1 | -
3-hydroxyacyl-[acyl-carrier-protein] dehydratase (n-C12:1) | (R)-3-hydroxy-cis-dodec-5-enoyl-[acyl-carrier protein] → H2O + Trans-3-cis-5-dodecenoyl-[acyl-carrier protein] | cytosol | 4.2.1.61 | - | -
Enoyl-[acyl-carrier-protein] reductase (NADH) (n-C12:1) | H+ + NADH + Trans-3-cis-5-dodecenoyl-[acyl-carrier protein] → Cis-dodec-5-enoyl-[acyl-carrier protein] (n-C12:1) + NAD+ | cytosol | 1.3.1.9 | WP_045090606.1 | -
3-oxoacyl-[acyl-carrier-protein] synthase (n-C14:1) | Cis-dodec-5-enoyl-[acyl-carrier protein] (n-C12:1) + H+ + Malonyl-[acyl-carrier protein] → 3-oxo-cis-myristol-7-eoyl-[acyl-carrier protein] + Acyl carrier protein + CO2 | cytosol | 2.3.1.41 | WP_045090433.1 or WP_045090923.1 | -
3-oxoacyl-[acyl-carrier-protein] reductase (n-C14:1) | 3-oxo-cis-myristol-7-eoyl-[acyl-carrier protein] + H+ + NADPH → (R)-3-hydroxy-cis-myristol-7-eoyl-[acyl-carrier protein] + NADP+ | cytosol | 1.1.1.100 | WP_045089636.1 | -
3-hydroxyacyl-[acyl-carrier-protein] dehydratase (n-C14:1) | (R)-3-hydroxy-cis-myristol-7-eoyl-[acyl-carrier protein] → H2O + Trans-3-cis-7-myristoleoyl-[acyl-carrier protein] | cytosol | 4.2.1.61 | - | -
Enoyl-[acyl-carrier-protein] reductase (NADH) (n-C14:1) | H+ + NADH + Trans-3-cis-7-myristoleoyl-[acyl-carrier protein] → NAD+ + Cis-tetradec-7-enoyl-[acyl-carrier protein] (n-C14:1) | cytosol | 1.3.1.9 | WP_045090606.1 | -
Enoyl-[acyl-carrier-protein] reductase (NADPH) (n-C14:1) | H+ + NADPH + Trans-3-cis-7-myristoleoyl-[acyl-carrier protein] → NADP+ + Cis-tetradec-7-enoyl-[acyl-carrier protein] (n-C14:1) | cytosol | 1.3.1.10 | WP_045090606.1 | -
Enoyl-[acyl-carrier-protein] reductase (NADPH) (n-C12:1) | H+ + NADPH + Trans-3-cis-5-dodecenoyl-[acyl-carrier protein] → Cis-dodec-5-enoyl-[acyl-carrier protein] (n-C12:1) + NADP+ | cytosol | 1.3.1.10 | WP_045090606.1 | -
Enoyl-[acyl-carrier-protein] reductase (NADPH) (n-C8:0) | H+ + NADPH + Trans-Oct-2-enoyl-[acyl-carrier protein] → NADP+ + Octanoyl-ACP (n-C8:0ACP) | cytosol | 2.3.1.86 | WP_045090606.1 | -
Enoyl-[acyl-carrier-protein] reductase (NADPH) (n-C6:0) | H+ + NADPH + Trans-Hex-2-enoyl-[acyl-carrier protein] → Hexanoyl-ACP (n-C6:0ACP) + NADP+ | cytosol | 2.3.1.86 | WP_045090606.1 | -
Enoyl-[acyl-carrier-protein] reductase (NADPH) (n-C4:0) | But-2-enoyl-[acyl-carrier protein] + H+ + NADPH → Butyryl-ACP (n-C4:0ACP) + NADP+ | cytosol | 2.3.1.86 | WP_045090606.1 | -
D-alanine-D-alanine ligase (reversible) | 2 D-Alanine + ATP ⇌ ADP + D-Alanyl-D-alanine + H+ + Phosphate | cytosol | 6.3.2.4 | WP_053826500.1 | -
UDP-N-acetylmuramoyl-L-alanyl-D-glutamyl-meso-2,6-diaminopimeloyl-D-alanyl-D-alanine synthetase | D-Alanyl-D-alanine + ATP + UDP-N-acetylmuramoyl-L-alanyl-D-gamma-glutamyl-meso-2,6-diaminopimelate → ADP + H+ + Phosphate + UDP-N-acetylmuramoyl-L-alanyl-D-glutamyl-meso-2,6-diaminopimeloyl-D-alanyl-D-alanine | cytosol | 6.3.2.10 | WP_053826832.1 | -
Phospho-N-acetylmuramoyl-pentapeptide-transferase (meso-2,6-diaminopimelate) | Undecaprenyl phosphate + UDP-N-acetylmuramoyl-L-alanyl-D-glutamyl-meso-2,6-diaminopimeloyl-D-alanyl-D-alanine → Undecaprenyl-diphospho-N-acetylmuramoyl-L-alanyl-D-glutamyl-meso-2,6-diaminopimeloyl-D-alanyl-D-alanine + UMP | cytosol | 2.7.8.13 | WP_053826803.1 | -
UDP-N-acetylglucosamine-N-acetylmuramyl-(pentapeptide)pyrophosphoryl-undecaprenol N-acetylglucosamine transferase | UDP-N-acetyl-D-glucosamine + Undecaprenyl-diphospho-N-acetylmuramoyl-L-alanyl-D-glutamyl-meso-2,6-diaminopimeloyl-D-alanyl-D-alanine → H+ + Undecaprenyl-diphospho-N-acetylmuramoyl-(N-acetylglucosamine)-L-ala-D-glu-meso-2,6-diaminopimeloyl-D-ala-D-ala + UDP | cytosol | 2.4.1.227 | WP_053826801.1 | -
PBP substrate translocator | Undecaprenyl-diphospho-N-acetylmuramoyl-(N-acetylglucosamine)-L-ala-D-glu-meso-2,6-diaminopimeloyl-D-ala-D-ala [cytosol] ⇌ Undecaprenyl-diphospho-N-acetylmuramoyl-(N-acetylglucosamine)-L-ala-D-glu-meso-2,6-diaminopimeloyl-D-ala-D-ala [extracellular space] | several | - | - | -
Fatty-acid-CoA ligase (decanoate transport via vectoral Co-A coupling) | ATP [cytosol] + CoA [cytosol] + Decanoate (n-C10:0) [periplasm] + H+ [periplasm] → AMP [cytosol] + Decanoyl-CoA (n-C10:0CoA) [cytosol] + H+ [cytosol] + Diphosphate [cytosol] | several | - | WP_053826429.1 or WP_053827213.1 | -
Fatty-acid-CoA ligase (dodecanoate transport via vectoral Co-A coupling) | ATP [cytosol] + CoA [cytosol] + Dodecanoate (n-C12:0) [periplasm] + H+ [periplasm] → AMP [cytosol] + Dodecanoyl-CoA (n-C12:0CoA) [cytosol] + H+ [cytosol] + Diphosphate [cytosol] | several | - | WP_053826429.1 or WP_053827213.1 | -
Fatty-acid-CoA ligase (tetradecanoate transport via vectoral Co-A coupling) | ATP [cytosol] + CoA [cytosol] + H+ [periplasm] + Tetradecanoate (n-C14:0) [periplasm] → AMP [cytosol] + H+ [cytosol] + Diphosphate [cytosol] + Tetradecanoyl-CoA (n-C14:0CoA) [cytosol] | several | - | WP_053826429.1 or WP_053827213.1 | -
Fatty-acid-CoA thioesterase (tetradecanoate) | H2O + Tetradecanoyl-CoA (n-C14:0CoA) → CoA + H+ + Tetradecanoate (n-C14:0) | cytosol | 3.1.2.2 | - | -
Fatty-acid-CoA ligase (tetradecenoate transport via vectoral Co-A coupling) | ATP [cytosol] + CoA [cytosol] + H+ [periplasm] + Tetradecenoate (n-C14:1) [periplasm] → AMP [cytosol] + H+ [cytosol] + Diphosphate [cytosol] + Tetradecenoyl-CoA (n-C14:1CoA) [cytosol] | several | - | WP_053826429.1 or WP_053827213.1 | -
Fatty-acid-CoA thioesterase (tetradecenoate) | H2O + Tetradecenoyl-CoA (n-C14:1CoA) → CoA + H+ + Tetradecenoate (n-C14:1) | cytosol | - | - | -
Fatty-acid-CoA ligase (hexadecanoate transport via vectoral Co-A coupling) | ATP [cytosol] + CoA [cytosol] + H+ [periplasm] + Hexadecanoate (n-C16:0) [periplasm] → AMP [cytosol] + H+ [cytosol] + Palmitoyl-CoA (n-C16:0CoA) [cytosol] + Diphosphate [cytosol] | several | - | WP_053826429.1 or WP_053827213.1 | -
Fatty-acid-CoA thioesterase (hexadecanoate) | H2O + Palmitoyl-CoA (n-C16:0CoA) → CoA + H+ + Hexadecanoate (n-C16:0) | cytosol | 3.1.2.22 | - | -
Fatty-acid-CoA ligase (hexadecenoate transport via vectoral Co-A coupling) | ATP [cytosol] + CoA [cytosol] + H+ [periplasm] + Hexadecenoate (n-C16:1) [periplasm] → AMP [cytosol] + H+ [cytosol] + Hexadecenoyl-CoA (n-C16:1CoA) [cytosol] + Diphosphate [cytosol] | several | - | WP_053826429.1 or WP_053827213.1 | -
Fatty-acid-CoA thioesterase (hexadecenoate) | H2O + Hexadecenoyl-CoA (n-C16:1CoA) → CoA + H+ + Hexadecenoate (n-C16:1) | cytosol | - | - | -
Fatty-acid-CoA ligase (octadecanoate transport via vectoral Co-A coupling) | ATP [cytosol] + CoA [cytosol] + H+ [periplasm] + Octadecanoate (n-C18:0) [periplasm] → AMP [cytosol] + H+ [cytosol] + Diphosphate [cytosol] + Stearoyl-CoA (n-C18:0CoA) [cytosol] | several | - | WP_053826429.1 or WP_053827213.1 | -
Fatty-acid-CoA thioesterase (octadecanoate) | H2O + Stearoyl-CoA (n-C18:0CoA) → CoA + H+ + Octadecanoate (n-C18:0) | cytosol | 3.1.2.2 | - | -
Fatty-acid-CoA ligase (octadecenoate transport via vectoral Co-A coupling) | ATP [cytosol] + CoA [cytosol] + H+ [periplasm] + Octadecenoate (n-C18:1) [periplasm] → AMP [cytosol] + H+ [cytosol] + Octadecenoyl-CoA (n-C18:1CoA) [cytosol] + Diphosphate [cytosol] | several | - | WP_053826429.1 or WP_053827213.1 | -
Fatty-acid-CoA thioesterase (octadecenoate) | H2O + Octadecenoyl-CoA (n-C18:1CoA) → CoA + H+ + Octadecenoate (n-C18:1) | cytosol | - | - | -
Fatty-acid-CoA ligase (hexanoate transport via vectoral Co-A coupling) | ATP [cytosol] + CoA [cytosol] + H+ [periplasm] + Hexanoate (n-C6:0) [periplasm] → AMP [cytosol] + H+ [cytosol] + Hexanoyl-CoA (n-C6:0CoA) [cytosol] + Diphosphate [cytosol] | several | - | WP_053826429.1 or WP_053827213.1 | -
Fatty-acid-CoA thioesterase (hexanoate) | H2O + Hexanoyl-CoA (n-C6:0CoA) → CoA + H+ + Hexanoate (n-C6:0) | cytosol | - | - | -
Fatty-acid-CoA ligase (octanoate transport via vectoral Co-A coupling) | ATP [cytosol] + CoA [cytosol] + H+ [periplasm] + Octanoate (n-C8:0) [periplasm] → AMP [cytosol] + H+ [cytosol] + Octanoyl-CoA (n-C8:0CoA) [cytosol] + Diphosphate [cytosol] | several | - | WP_053826429.1 or WP_053827213.1 | -
Alpha-D-glucose cytidylyltransferase | CTP + D-Glucose 1-phosphate + H+ ⇌ Diphosphate + CDP-glucose | cytosol | 2.7.7.33 | - | -
CDP glucose 4 6 dehydratase | CDP-glucose → H2O + CDP-4-dehydro-6-deoxy-D-glucose | cytosol | 4.2.1.45 | - | -
CDP 4 dehydro 6 deoxyglucose reductase | H+ + NADH + CDP-4-dehydro-6-deoxy-D-glucose → H2O + NAD+ + CDP-4-dehydro-3-6-dideoxy-D-glucose | cytosol | - | - | -
CDP abequose synthase | H+ + NADH + CDP-4-dehydro-3-6-dideoxy-D-glucose → NAD+ + CDP-abequose | cytosol | - | - | -
Abequosyl transferase | CDP-abequose + Undecaprenyl diphosphate galactose-rhamnose-mannose → CDP + H+ + Undecaprenyl diphosphate galactose-rhamnose-mannose-abequose | cytosol | - | - | -
O-antigen Acetyl-Transferase | Acetyl-CoA + Undecaprenyl diphosphate galactose-rhamnose-mannose-abequose → CoA + Undecaprenyl diphosphate galactose-rhamnose-mannose-abequose-acetyl | cytosol | - | - | -
Glucose-1-phosphate thymidylyltransferase | DTTP + D-Glucose 1-phosphate + H+ → DTDPglucose + Diphosphate | cytosol | 2.7.7.24 | WP_045088901.1 | -
DTDPglucose 4,6-dehydratase | DTDPglucose → DTDP-4-dehydro-6-deoxy-D-glucose + H2O | cytosol | 4.2.1.46 | WP_045088903.1 or WP_053826216.1 | -
DTDP-4-dehydrorhamnose 3,5-epimerase | DTDP-4-dehydro-6-deoxy-D-glucose → DTDP-4-dehydro-6-deoxy-L-mannose | cytosol | 5.1.3.13 | WP_045088902.1 | -
DTDP-4-dehydrorhamnose reductase | DTDP-4-dehydro-6-deoxy-L-mannose + H+ + NADPH → DTDP-L-rhamnose + NADP+ | cytosol | 1.1.1.133 | WP_045089428.1 | -
Rhamnosyl transferase | DTDP-L-rhamnose + Undecaprenyl diphosphate galactose → DTDP + H+ + Undecaprenyl diphosphate galactose-rhamnose | cytosol | - | - | -
Mannosyl transferase | GDP-D-mannose + Undecaprenyl diphosphate galactose-rhamnose → GDP + H+ + Undecaprenyl diphosphate galactose-rhamnose-mannose | cytosol | - | - | -
Glutamate racemase | D-Glutamate ⇌ L-Glutamate | cytosol | 5.1.1.3 | WP_053826766.1 | -
Mannose-1-phosphate guanylyltransferase (GDP) | GDP + H+ + D-Mannose 1-phosphate → GDP-D-mannose + Phosphate | cytosol | 2.7.7.22 | WP_045090266.1 or WP_053826963.1 | -
GDP-mannose mannosyl hydrolase | GDP-D-mannose + H2O → GDP + H+ + D-Mannose | cytosol | - | - | -
UDP-N-acetylglucosamine diphosphorylase | N-Acetyl-D-glucosamine 1-phosphate + H+ + UTP → Diphosphate + UDP-N-acetyl-D-glucosamine | cytosol | 2.7.7.23 | - | -
UDP-N-acetylglucosamine 1-carboxyvinyltransferase | Phosphoenolpyruvate + UDP-N-acetyl-D-glucosamine → Phosphate + UDP-N-acetyl-3-O-(1-carboxyvinyl)-D-glucosamine | cytosol | 2.5.1.7 | WP_045090950.1 | -
UDP-N-acetylenolpyruvoylglucosamine reductase | H+ + NADPH + UDP-N-acetyl-3-O-(1-carboxyvinyl)-D-glucosamine → NADP+ + UDP-N-acetylmuramate | cytosol | 1.3.1.98 | WP_053826618.1 or WP_082331514.1 | -
UDP-N-acetylmuramoyl-L-alanine synthetase | L-Alanine + ATP + UDP-N-acetylmuramate → ADP + H+ + Phosphate + UDP-N-acetylmuramoyl-L-alanine | cytosol | 6.3.2.8 | WP_053826800.1 | -
UDP-N-acetylmuramoyl-L-alanyl-D-glutamate synthetase | ATP + D-Glutamate + UDP-N-acetylmuramoyl-L-alanine → ADP + H+ + Phosphate + UDP-N-acetylmuramoyl-L-alanyl-D-glutamate | cytosol | 6.3.2.9 | WP_053826802.1 | -
UDP-N-acetylmuramoyl-L-alanyl-D-glutamyl-meso-2,6-diaminopimelate synthetase | Meso-2,6-Diaminoheptanedioate + ATP + UDP-N-acetylmuramoyl-L-alanyl-D-glutamate → ADP + H+ + Phosphate + UDP-N-acetylmuramoyl-L-alanyl-D-gamma-glutamyl-meso-2,6-diaminopimelate | cytosol | 6.3.2.13 | WP_053826804.1 | -
Undecaprenyl-diphosphatase | H2O + Undecaprenyl diphosphate → H+ + Phosphate + Undecaprenyl phosphate | cytosol | - | WP_045089537.1 | -
Undecaprenol-phosphate galactosephosphotransferase | 2 H+ + Undecaprenyl phosphate + UDPgalactose → UMP + Undecaprenyl diphosphate galactose | cytosol | - | - | -
UDPglucose 6-dehydrogenase | H2O + 2 NAD+ + UDPglucose → 3 H+ + 2 NADH + UDP-D-glucuronate | cytosol | 1.1.1.22 | WP_045088968.1 | -

Genes: WP_045089636.1, WP_045090433.1, WP_045090923.1, WP_053826994.1, WP_053826500.1, WP_045090606.1, WP_053827103.1, WP_053826429.1, WP_053827213.1, WP_045088901.1, WP_053826766.1, WP_045090266.1, WP_053826963.1, WP_053826803.1, WP_045088902.1, WP_045089428.1, WP_045088903.1, WP_053826216.1, WP_053826804.1, WP_045090950.1, WP_053826801.1, WP_053826802.1, WP_053826800.1, WP_053826618.1, WP_082331514.1, WP_045089537.1, WP_045088968.1, WP_053826832.1